One subsystem of AGORA2 Enterococcus faecium U0317, a genome-scale metabolic model of Enterococcus faecium U0317, version 2.01: 3 reactions and 5 genes.

- 2 proton + 2 superoxide => Hydrogen peroxide + O2 in the cytosol. Superoxide Dismutase (EC 1.15.1.1), encoded by EFMU0317_RS07970. KEGG R00275; MetaNetX MNXR104498.
- Hydrogen peroxide + Reduced thioredoxin => 2 Water + Oxidized thioredoxin in the cytosol. hydrogen peroxide reductase (thioredoxin) (EC 1.11.1.7), encoded by WP_002303319.1 or EFMU0317_RS13060 or WP_002287818.1. MetaNetX MNXR84323.
- 2 Hydrogen peroxide => 2 Water + O2 in the cytosol. Hydrogen-Peroxide:Hydrogen-Peroxide Oxidoreductase Ec:1.11.1.6, encoded by EFMU0317_RS13170 or EFMU0317_RS13170. MetaNetX MNXR1045.

Subsystem: ROS detoxification